One subsystem of Path2Models BMID000000142785, a genome-scale metabolic model of Enterococcus faecium DO: 1 reaction and 1 gene.
The model assigns no subsystems; reactions are grouped by the KEGG pathway of their KEGG reaction, so a group may be only a fragment of its pathway. Arrows are two-way because the pipeline did not curate directions.

1. ATP:D-glucose 6-phosphotransferase, EC 2.7.1.1, 2.7.1.2
   H(+) + beta-D-glucose 6-phosphate(2-) + ADP <=> ATP + D-glucopyranose  (intracellular)
   Genes: HMPREF0351_11707

Subsystem: Butirosin and neomycin biosynthesis